A KEGG organism pathway
Organism: Dehalobacter restrictus (Prokaryotes > Bacteria > Clostridia > Dehalobacter)
Genes are placed on KEGG's reference pathway by orthology. The organism may not use every step.

Reaction sequence 1:
1) CO2 <=> CO. CO + H2O + 2 Oxidized ferredoxin <=> CO2 + 2 Reduced ferredoxin + 2 H+ (R07157, EC 1.2.7.4). Catalysed by anaerobic carbon-monoxide dehydrogenase catalytic subunit: DEHRE_00735.
2) From the substrate of step 1: CO2 => Formate. Formate + NADP+ <=> CO2 + NADPH + H+ (R00134, EC 1.17.1.10). Catalysed by formate dehydrogenase (NADP+) alpha subunit: DEHRE_11885.
3) Formate + Tetrahydrofolate => 10-Formyltetrahydrofolate. Tetrahydrofolate + Formate + ATP <=> ADP + Orthophosphate + 10-Formyltetrahydrofolate (R00943, EC 6.3.4.3). Catalysed by formate--tetrahydrofolate ligase: DEHRE_00760.
4) 10-Formyltetrahydrofolate => 5,10-Methenyltetrahydrofolate. 5,10-Methenyltetrahydrofolate + H2O <=> 10-Formyltetrahydrofolate + H+ (R01655, EC 3.5.4.9). Catalysed by methylenetetrahydrofolate dehydrogenase (NADP+) / methenyltetrahydrofolate cyclohydrolase: DEHRE_00750; methenyltetrahydrofolate cyclohydrolase: DEHRE_00755.
5) 5,10-Methenyltetrahydrofolate => 5,10-Methylenetetrahydrofolate. 5,10-Methylenetetrahydrofolate + NADP+ <=> 5,10-Methenyltetrahydrofolate + NADPH (R01220, EC 1.5.1.5). Catalysed by methylenetetrahydrofolate dehydrogenase (NADP+) / methenyltetrahydrofolate cyclohydrolase: DEHRE_00750.
6) 5,10-Methylenetetrahydrofolate => 5-Methyltetrahydrofolate. 5-Methyltetrahydrofolate + NAD+ <=> 5,10-Methylenetetrahydrofolate + NADH + H+ (R07168, EC 1.5.1.54). Catalysed by methylenetetrahydrofolate reductase (NADH): DEHRE_00770, DEHRE_04380, DEHRE_05085, DEHRE_10610.
7) CO + 5-Methyltetrahydrofolate => Tetrahydrofolate + Acetyl-CoA. 5-Methyltetrahydrofolate + Co(I) corrinoid protein + H+ <=> Methyl-Co(III) corrinoid protein + Tetrahydrofolate (R02289, EC 2.1.1.258). Catalysed by 5-methyltetrahydrofolate corrinoid/iron sulfur protein methyltransferase: DEHRE_00710, DEHRE_00745, DEHRE_03815, DEHRE_04045, DEHRE_06900. Then: Acetyl-CoA + Co(I) corrinoid protein + H+ <=> CO + Methyl-Co(III) corrinoid protein + CoA (R08433, EC 2.3.1.169). Catalysed by acetyl-CoA synthase: DEHRE_00705. Alternatively: Tetrahydrofolate + Acetyl-CoA <=> 5-Methyltetrahydrofolate + CoA + CO (R10243, EC 2.1.1.258, 2.3.1.169). Catalysed by acetyl-CoA decarbonylase/synthase, CODH/ACS complex subunit delta: DEHRE_00720; acetyl-CoA decarbonylase/synthase, CODH/ACS complex subunit gamma: DEHRE_00715; acetyl-CoA synthase: DEHRE_00705; 5-methyltetrahydrofolate corrinoid/iron sulfur protein methyltransferase: DEHRE_00710, DEHRE_00745, DEHRE_03815, DEHRE_04045, DEHRE_06900.

Reaction sequence 2:
1) Glycerone phosphate <=> D-Glyceraldehyde 3-phosphate. D-Glyceraldehyde 3-phosphate <=> Glycerone phosphate (R01015, EC 5.3.1.1). Catalysed by triosephosphate isomerase (TIM): tpiA (DEHRE_13985).
2) D-Glyceraldehyde 3-phosphate <=> 3-Phospho-D-glyceroyl phosphate. D-Glyceraldehyde 3-phosphate + Orthophosphate + NAD+ <=> 3-Phospho-D-glyceroyl phosphate + NADH + H+ (R01061, EC 1.2.1.12). Catalysed by glyceraldehyde 3-phosphate dehydrogenase (phosphorylating): gapA (DEHRE_07340).
3) 3-Phospho-D-glyceroyl phosphate <=> 3-Phospho-D-glycerate. ATP + 3-Phospho-D-glycerate <=> ADP + 3-Phospho-D-glyceroyl phosphate (R01512, EC 2.7.2.3). Catalysed by phosphoglycerate kinase: pgk (DEHRE_13990).
4) 3-Phospho-D-glycerate <=> 2-Phospho-D-glycerate. 2-Phospho-D-glycerate <=> 3-Phospho-D-glycerate (R01518, EC 5.4.2.12). Catalysed by 2,3-bisphosphoglycerate-independent phosphoglycerate mutase: DEHRE_13980; 2,3-bisphosphoglycerate-independent phosphoglycerate mutase: DEHRE_08140.
5) 2-Phospho-D-glycerate <=> Phosphoenolpyruvate. 2-Phospho-D-glycerate <=> Phosphoenolpyruvate + H2O (R00658, EC 4.2.1.11). Catalysed by enolase 1/2/3: eno (DEHRE_13975).
6) Phosphoenolpyruvate => Pyruvate. ATP + Pyruvate <=> ADP + Phosphoenolpyruvate (R00200, EC 2.7.1.40). Catalysed by pyruvate kinase: DEHRE_07345.

Reaction sequence 3:
1) D-Fructose 6-phosphate + D-Glyceraldehyde 3-phosphate <=> D-Erythrose 4-phosphate + D-Xylulose 5-phosphate (R01067, EC 2.2.1.1). Catalysed by transketolase: DEHRE_14110, DEHRE_14115.
2) D-Erythrose 4-phosphate + D-Fructose 6-phosphate <=> Sedoheptulose 7-phosphate + D-Glyceraldehyde 3-phosphate. Sedoheptulose 7-phosphate + D-Glyceraldehyde 3-phosphate <=> D-Erythrose 4-phosphate + D-Fructose 6-phosphate (R08575, EC 2.2.1.2). Catalysed by transaldolase: DEHRE_14325.
3) Sedoheptulose 7-phosphate + D-Glyceraldehyde 3-phosphate <=> D-Ribose 5-phosphate + D-Xylulose 5-phosphate (R01641, EC 2.2.1.1). Catalysed by transketolase: DEHRE_14110, DEHRE_14115.
4) D-Xylulose 5-phosphate <=> D-Ribulose 5-phosphate. D-Ribulose 5-phosphate <=> D-Xylulose 5-phosphate (R01529, EC 5.1.3.1). Catalysed by ribulose-phosphate 3-epimerase: DEHRE_05160.
5) D-Ribulose 5-phosphate <=> D-Ribose 5-phosphate. D-Ribose 5-phosphate <=> D-Ribulose 5-phosphate (R01056, EC 5.3.1.6). Catalysed by ribose 5-phosphate isomerase B: DEHRE_14270.

Reaction sequence 4:
1) Oxaloacetate + Acetyl-CoA <=> Citrate. Citrate + CoA <=> Acetyl-CoA + H2O + Oxaloacetate (R00351, EC 2.3.3.5). Catalysed by 2-methylcitrate synthase: DEHRE_13310, DEHRE_13820.
2) Citrate => Isocitrate. Citrate <=> cis-Aconitate + H2O (R01325, EC 4.2.1.3). Catalysed by aconitate hydratase A / 2-methylisocitrate dehydratase: DEHRE_09125. Then: Isocitrate <=> cis-Aconitate + H2O (R01900, EC 4.2.1.3). Catalysed by aconitate hydratase A / 2-methylisocitrate dehydratase: DEHRE_09125. Alternatively: Citrate <=> Isocitrate (R01324, EC 4.2.1.3). Catalysed by aconitate hydratase A / 2-methylisocitrate dehydratase: DEHRE_09125.
3) Isocitrate => 2-Oxoglutarate. Isocitrate + NADP+ <=> Oxalosuccinate + NADPH + H+ (R01899, EC 1.1.1.42). Catalysed by isocitrate dehydrogenase: DEHRE_09670. Then: Oxalosuccinate <=> 2-Oxoglutarate + CO2 (R00268, EC 1.1.1.42). Catalysed by isocitrate dehydrogenase: DEHRE_09670. Alternatively: Isocitrate + NADP+ <=> 2-Oxoglutarate + CO2 + NADPH + H+ (R00267, EC 1.1.1.42). Catalysed by isocitrate dehydrogenase: DEHRE_09670.

Reaction sequence 5:
1) L-Serine => O-Acetyl-L-serine. L-Serine + Acetyl-CoA <=> O-Acetyl-L-serine + CoA (R00586, EC 2.3.1.30). Catalysed by serine O-acetyltransferase: DEHRE_12490.
2) O-Acetyl-L-serine + Hydrogen sulfide => L-Cysteine. O-Acetyl-L-serine + Hydrogen sulfide <=> L-Cysteine + Acetate (R00897, EC 2.5.1.47). Catalysed by cysteine synthase: DEHRE_12480, DEHRE_12545.

Reaction sequence 6:
1) Acetyl-CoA <=> Acetyl phosphate. Acetyl-CoA + Orthophosphate <=> CoA + Acetyl phosphate (R00230, EC 2.3.1.8). Catalysed by putative phosphotransacetylase: DEHRE_11180.
2) Acetyl phosphate <=> Acetate. ATP + Acetate <=> ADP + Acetyl phosphate (R00315, EC 2.7.2.1). Catalysed by acetate kinase: DEHRE_05225.

Reaction sequence 7 (genes listed for only part of it):
1) CO2 + D-Ribulose 1,5-bisphosphate => 3-Phospho-D-glycerate. Reaction R00024. No gene is listed for this step.
2) 3-Phospho-D-glycerate <=> 3-Phospho-D-glyceroyl phosphate. Reaction R01512 (pgk), as in step 3 of reaction sequence 2.
3) 3-Phospho-D-glyceroyl phosphate <=> D-Glyceraldehyde 3-phosphate. Reaction R01061 (gapA), as in step 2 of reaction sequence 2.
4) D-Glyceraldehyde 3-phosphate <=> Glycerone phosphate. Reaction R01015 (tpiA), as in step 1 of reaction sequence 2.
5) D-Glyceraldehyde 3-phosphate + Glycerone phosphate <=> D-Fructose 1,6-bisphosphate. D-Fructose 1,6-bisphosphate <=> Glycerone phosphate + D-Glyceraldehyde 3-phosphate (R01068, EC 4.1.2.13). Catalysed by fructose-bisphosphate aldolase, class II: DEHRE_13840.
6) D-Fructose 1,6-bisphosphate => D-Fructose 6-phosphate. D-Fructose 1,6-bisphosphate + H2O <=> D-Fructose 6-phosphate + Orthophosphate (R00762, EC 3.1.3.11). Catalysed by fructose-1,6-bisphosphatase II: glpX (DEHRE_14320).
7) D-Fructose 6-phosphate + D-Glyceraldehyde 3-phosphate <=> D-Erythrose 4-phosphate + D-Xylulose 5-phosphate. Reaction R01067 (DEHRE_14110, DEHRE_14115), as in step 1 of reaction sequence 3.
8) D-Erythrose 4-phosphate + Glycerone phosphate => Sedoheptulose 1,7-bisphosphate. Sedoheptulose 1,7-bisphosphate <=> Glycerone phosphate + D-Erythrose 4-phosphate (R01829, EC 4.1.2.13). Catalysed by fructose-bisphosphate aldolase, class II: DEHRE_13840.
9) From the product of step 7: D-Erythrose 4-phosphate + D-Fructose 6-phosphate <=> Sedoheptulose 7-phosphate + D-Glyceraldehyde 3-phosphate. Reaction R08575 (DEHRE_14325), as in step 2 of reaction sequence 3.
10) From the product of step 8: Sedoheptulose 1,7-bisphosphate => Sedoheptulose 7-phosphate. Reaction R01845. No gene is listed for this step.
11) Sedoheptulose 7-phosphate + D-Glyceraldehyde 3-phosphate <=> D-Ribose 5-phosphate + D-Xylulose 5-phosphate. Reaction R01641 (DEHRE_14110, DEHRE_14115), as in step 3 of reaction sequence 3.
12) D-Ribose 5-phosphate <=> D-Ribulose 5-phosphate. Reaction R01056 (DEHRE_14270), as in step 5 of reaction sequence 3.
13) From the product of step 11: D-Xylulose 5-phosphate <=> D-Ribulose 5-phosphate. Reaction R01529 (DEHRE_05160), as in step 4 of reaction sequence 3.
14) D-Ribulose 5-phosphate => D-Ribulose 1,5-bisphosphate. Reaction R01523. No gene is listed for this step.

Reaction sequence 8 (genes listed for only part of it):
1) alpha-D-Glucose => alpha-D-Glucose 6-phosphate. Reaction R01786 or R02189 or R09085. No gene is listed for this step.
2) alpha-D-Glucose 6-phosphate <=> D-Fructose 6-phosphate (R13199, EC 5.3.1.9). Catalysed by glucose-6-phosphate isomerase: pgi (DEHRE_13740).
3) D-Fructose 6-phosphate => D-Fructose 1,6-bisphosphate. ATP + D-Fructose 6-phosphate <=> ADP + D-Fructose 1,6-bisphosphate (R00756, EC 2.7.1.11). Catalysed by 6-phosphofructokinase 1: DEHRE_08520.
4) D-Fructose 1,6-bisphosphate <=> Glycerone phosphate + D-Glyceraldehyde 3-phosphate. Reaction R01068 (DEHRE_13840), as in step 5 of reaction sequence 7.
5) Glycerone phosphate <=> D-Glyceraldehyde 3-phosphate. Reaction R01015 (tpiA), as in step 1 of reaction sequence 2.
6) D-Glyceraldehyde 3-phosphate <=> 3-Phospho-D-glyceroyl phosphate. Reaction R01061 (gapA), as in step 2 of reaction sequence 2.
7) 3-Phospho-D-glyceroyl phosphate <=> 3-Phospho-D-glycerate. Reaction R01512 (pgk), as in step 3 of reaction sequence 2.
8) 3-Phospho-D-glycerate <=> 2-Phospho-D-glycerate. Reaction R01518 (DEHRE_13980, DEHRE_08140), as in step 4 of reaction sequence 2.
9) 2-Phospho-D-glycerate <=> Phosphoenolpyruvate. Reaction R00658 (eno), as in step 5 of reaction sequence 2.
10) Phosphoenolpyruvate => Pyruvate. Reaction R00200 (DEHRE_07345), as in step 6 of reaction sequence 2.

Reaction sequence 9 (genes listed for only part of it):
1) Acetyl-CoA <=> Pyruvate. 2 Reduced ferredoxin + Acetyl-CoA + CO2 + 2 H+ <=> 2 Oxidized ferredoxin + Pyruvate + CoA (R01196, EC 1.2.7.1, 1.2.7.11). Catalysed by 2-oxoglutarate/2-oxoacid ferredoxin oxidoreductase subunit alpha: DEHRE_09030; 2-oxoglutarate/2-oxoacid ferredoxin oxidoreductase subunit beta: DEHRE_09025; pyruvate-ferredoxin/flavodoxin oxidoreductase: DEHRE_00640, DEHRE_13475. Alternatively: Pyruvate + CoA + Oxidized flavodoxin <=> Acetyl-CoA + CO2 + Reduced flavodoxin (R10866, EC 1.2.8.1). Catalysed by pyruvate-ferredoxin/flavodoxin oxidoreductase: DEHRE_00640, DEHRE_13475.
2) Pyruvate => Phosphoenolpyruvate. ATP + Pyruvate + Orthophosphate <=> AMP + Phosphoenolpyruvate + Diphosphate (R00206, EC 2.7.9.1). Catalysed by pyruvate, orthophosphate dikinase: DEHRE_03175.
3) Phosphoenolpyruvate => Oxaloacetate. Reaction R00345. No gene is listed for this step.
  Alternative to steps 2-3: Pyruvate => Oxaloacetate. ATP + Pyruvate + HCO3- <=> ADP + Orthophosphate + Oxaloacetate (R00344, EC 6.4.1.1). Catalysed by pyruvate carboxylase: DEHRE_04435.
4) Oxaloacetate <=> (S)-Malate. Reaction R00342. No gene is listed for this step.
5) (S)-Malate <=> Fumarate. (S)-Malate <=> Fumarate + H2O (R01082, EC 4.2.1.2). Catalysed by fumarate hydratase subunit alpha: DEHRE_12970; fumarate hydratase subunit beta: DEHRE_12965.
6) Fumarate <=> Succinate. Reaction R02164 or R00402. No gene is listed for this step.
7) Succinate <=> Succinyl-CoA. ATP + Succinate + CoA <=> ADP + Orthophosphate + Succinyl-CoA (R00405, EC 6.2.1.5). Catalysed by succinyl-CoA synthetase alpha subunit: DEHRE_06065; succinyl-CoA synthetase beta subunit: DEHRE_06055.
8) Succinyl-CoA <=> 2-Oxoglutarate. 2 Reduced ferredoxin + Succinyl-CoA + CO2 + 2 H+ <=> 2 Oxidized ferredoxin + 2-Oxoglutarate + CoA (R01197, EC 1.2.7.11, 1.2.7.3). Catalysed by 2-oxoglutarate/2-oxoacid ferredoxin oxidoreductase subunit alpha: DEHRE_09030; 2-oxoglutarate/2-oxoacid ferredoxin oxidoreductase subunit beta: DEHRE_09025; 2-oxoglutarate ferredoxin oxidoreductase subunit delta: DEHRE_09035; 2-oxoglutarate ferredoxin oxidoreductase subunit gamma: DEHRE_09020.
9) 2-Oxoglutarate <=> Isocitrate. Reaction R00267 (DEHRE_09670), as in step 3 of reaction sequence 4.
10) Isocitrate => cis-Aconitate. Reaction R01900 (DEHRE_09125), as in step 2 of reaction sequence 4.
11) cis-Aconitate => Citrate. Reaction R01325 (DEHRE_09125), as in step 2 of reaction sequence 4.
12) Citrate => (3S)-Citryl-CoA. Reaction R01322. No gene is listed for this step.
13) (3S)-Citryl-CoA => Oxaloacetate + Acetyl-CoA. Reaction R00354. No gene is listed for this step.

Reaction sequence 10 (genes listed for only part of it):
1) 3-Phospho-D-glycerate => 3-Phosphonooxypyruvate. 3-Phospho-D-glycerate + NAD+ <=> 3-Phosphonooxypyruvate + NADH + H+ (R01513, EC 1.1.1.95). Catalysed by D-3-phosphoglycerate dehydrogenase / 2-oxoglutarate reductase: DEHRE_01165, DEHRE_05425.
2) 3-Phosphonooxypyruvate => O-Phospho-L-serine. O-Phospho-L-serine + 2-Oxoglutarate <=> 3-Phosphonooxypyruvate + L-Glutamate (R04173, EC 2.6.1.52). Catalysed by phosphoserine aminotransferase: DEHRE_01160.
3) O-Phospho-L-serine => L-Serine. Reaction R00582. No gene is listed for this step.

Further reactions:
  Acetyl-CoA => Malonyl-CoA. ATP + Acetyl-CoA + HCO3- <=> ADP + Orthophosphate + Malonyl-CoA (R00742, EC 6.4.1.2). Catalysed by acetyl-CoA carboxylase, biotin carboxylase subunit: DEHRE_13345; acetyl-CoA carboxylase carboxyl transferase subunit alpha: DEHRE_13335; acetyl-CoA carboxylase carboxyl transferase subunit beta: DEHRE_13340; acetyl-CoA carboxylase biotin carboxyl carrier protein: DEHRE_13355.
  Glyoxylate + L-Glutamate => 2-Oxoglutarate + Glycine. Glycine + 2-Oxoglutarate <=> Glyoxylate + L-Glutamate (R00372, EC 2.6.1.44). Catalysed by alanine-glyoxylate transaminase / serine-glyoxylate transaminase / serine-pyruvate transaminase: DEHRE_14375.
  Glyoxylate => Glycine. L-Alanine + Glyoxylate <=> Pyruvate + Glycine (R00369, EC 2.6.1.44). Catalysed by alanine-glyoxylate transaminase / serine-glyoxylate transaminase / serine-pyruvate transaminase: DEHRE_14375.
  Glycine => L-Serine. 5,10-Methylenetetrahydrofolate + Glycine + H2O <=> Tetrahydrofolate + L-Serine (R00945, EC 2.1.2.1). Catalysed by glycine hydroxymethyltransferase: glyA (DEHRE_14260).
  L-Serine + Glyoxylate <=> Hydroxypyruvate + Glycine (R00588, EC 2.6.1.45). Catalysed by alanine-glyoxylate transaminase / serine-glyoxylate transaminase / serine-pyruvate transaminase: DEHRE_14375.
  Hydroxypyruvate => D-Glycerate. D-Glycerate + NAD+ <=> Hydroxypyruvate + NADH + H+ (R01388, EC 1.1.1.29). Catalysed by glycerate dehydrogenase: DEHRE_09270.
  (S)-Malate <=> Pyruvate. (S)-Malate + NAD+ <=> Pyruvate + CO2 + NADH + H+ (R00214, EC 1.1.1.38). Catalysed by malate dehydrogenase (oxaloacetate-decarboxylating): DEHRE_06075.
  CO2 <=> Formylmethanofuran. Formylmethanofuran + 2 Oxidized ferredoxin + H2O <=> Methanofuran + 2 Reduced ferredoxin + CO2 + 2 H+ (R03015, EC 1.2.7.12). Catalysed by formylmethanofuran dehydrogenase subunit E: DEHRE_01245, DEHRE_04915.
  5-Methyl-5,6,7,8-tetrahydromethanopterin + Coenzyme M => 2-(Methylthio)ethanesulfonate. 5-Methyl-5,6,7,8-tetrahydromethanopterin + Coenzyme M + 2 Sodium cation(side 1) <=> 5,6,7,8-Tetrahydromethanopterin + 2-(Methylthio)ethanesulfonate + 2 Sodium cation(side 2) (R04347, EC 7.2.1.4). Catalysed by tetrahydromethanopterin S-methyltransferase subunit H: DEHRE_07520.
  Acetate => Acetyl-CoA. ATP + Acetate + CoA <=> AMP + Diphosphate + Acetyl-CoA (R00235, EC 6.2.1.1). Catalysed by acetyl-CoA synthetase: DEHRE_06265, DEHRE_07740, DEHRE_09010.
  Acetyl-CoA => 5-Methyl-5,6,7,8-tetrahydromethanopterin. Acetyl-CoA + 5,6,7,8-Tetrahydromethanopterin <=> CoA + 5-Methyl-5,6,7,8-tetrahydromethanopterin + CO (R09096). Catalysed by acetyl-CoA decarbonylase/synthase, CODH/ACS complex subunit delta: DEHRE_00720; acetyl-CoA decarbonylase/synthase, CODH/ACS complex subunit gamma: DEHRE_00715.
  CO => Acetyl-CoA. Acetyl-CoA + Tetrahydrosarcinapterin <=> CoA + 5-Methyl-H4SPT + CO (R10219). Catalysed by acetyl-CoA decarbonylase/synthase, CODH/ACS complex subunit delta: DEHRE_00720; acetyl-CoA decarbonylase/synthase, CODH/ACS complex subunit gamma: DEHRE_00715.
  D-Ribose 5-phosphate <=> 5-Phospho-alpha-D-ribose 1-diphosphate. ATP + D-Ribose 5-phosphate <=> AMP + 5-Phospho-alpha-D-ribose 1-diphosphate (R01049, EC 2.7.6.1). Catalysed by ribose-phosphate pyrophosphokinase: DEHRE_00960.
  (Z)-But-2-ene-1,2,3-tricarboxylate <=> (2S,3R)-3-Hydroxybutane-1,2,3-tricarboxylate. (2S,3R)-3-Hydroxybutane-1,2,3-tricarboxylate <=> (Z)-But-2-ene-1,2,3-tricarboxylate + H2O (R04425, EC 4.2.1.99). Catalysed by aconitate hydratase A / 2-methylisocitrate dehydratase: DEHRE_09125.
  alpha-D-Glucose 6-phosphate <=> beta-D-Fructose 6-phosphate (R02740, EC 5.3.1.9). Catalysed by glucose-6-phosphate isomerase: pgi.
  L-Serine => Ammonia + Pyruvate. L-Serine <=> Pyruvate + Ammonia (R00220, EC 4.3.1.17). Catalysed by L-serine dehydratase: DEHRE_05185, DEHRE_05190.
  Formylmethanofuran => Formate. Formylmethanofuran + H2O <=> Formate + Methanofuran (R08060, EC 1.2.7.12). Catalysed by formylmethanofuran dehydrogenase subunit E: DEHRE_01245, DEHRE_04915.
  Formate => CO2. Formate + NAD+ <=> H+ + CO2 + NADH (R00519, EC 1.17.1.9). Catalysed by formate dehydrogenase major subunit: DEHRE_08775, DEHRE_08780; formate dehydrogenase iron-sulfur subunit: DEHRE_08770; formate dehydrogenase subunit gamma: DEHRE_08765.
  Links Coenzyme M + 5-Methyl-H4SPT and 2-(Methylthio)ethanesulfonate + Tetrahydrosarcinapterin. 5-Methyl-H4SPT + Coenzyme M + 2 Sodium cation(side 1) <=> Tetrahydrosarcinapterin + 2-(Methylthio)ethanesulfonate + 2 Sodium cation(side 2) (R12291, EC 7.2.1.4). Catalysed by tetrahydromethanopterin S-methyltransferase subunit H: DEHRE_07520.

The pathway described above: Carbon metabolism - Dehalobacter restrictus
KEGG pathway drs01200
Class: Pathway map

Modules complete in this genome:
  Cysteine biosynthesis, serine => cysteine (M00021)
  Citrate cycle, first carbon oxidation, oxaloacetate => 2-oxoglutarate (M00010)
  Glycolysis, core module involving three-carbon compounds (M00002)
  PRPP biosynthesis, ribose-5P => PRPP (M00005)
  Reductive acetyl-CoA pathway (Wood-Ljungdahl pathway) (M00377)
  Pentose phosphate pathway, non-oxidative phase, fructose-6P => ribose-5P (M00007)
  Phosphate acetyltransferase-acetate kinase pathway, acetyl-CoA => acetate (M00579)
  Pyruvate oxidation, pyruvate => acetyl-CoA (M00307)
